Path2Models BMID000000140333: Pentose and glucuronate interconversions
Organism: Phycisphaera mikurensis (strain NBRC 102666 / KCTC 22515 / FYK2301M01)
12 reactions and 11 genes.
The model assigns no subsystems; reactions are grouped by the KEGG pathway of their KEGG reaction, so a group may be only a fragment of its pathway. Arrows are two-way because the pipeline did not curate directions.

1. D-Ribulose-5-phosphate 3-epimerase (MNXR4653_i), EC 5.1.3.1
   D-xylulose 5-phosphate(2-) <=> D-ribulose 5-phosphate(2-)  (intracellular)
   Genes: PSMK_28270

2. ATP:D-ribulose 5-phosphotransferase (MNXR35612_i), EC 2.7.1.16, 2.7.1.47
   H(+) + D-ribulose 5-phosphate(2-) + ADP <=> ATP + D-Ribulose  (intracellular)
   Genes: PSMK_30180

3. L-Arabinose aldose-ketose-isomerase (MNXR765_i), EC 5.3.1.4
   L-arabinopyranose <=> L-Ribulose  (intracellular)
   Genes: PSMK_17960 or PSMK_29870

4. ATP:L-ribulose 5-phosphotransferase (MNXR4587_i), EC 2.7.1.16
   H(+) + ADP + L-ribulose 5-phosphate(2-) <=> L-Ribulose + ATP  (intracellular)
   Genes: PSMK_30180

5. L-ribulose-5-phosphate 4-epimerase (MNXR4588_i), EC 5.1.3.4
   D-xylulose 5-phosphate(2-) <=> L-ribulose 5-phosphate(2-)  (intracellular)
   Genes: PSMK_29880

6. ATP:D-xylulose 5-phosphotransferase (MNXR35620_i), EC 2.7.1.17
   H(+) + D-xylulose 5-phosphate(2-) + ADP <=> ATP + D-Xylulose  (intracellular)
   Genes: PSMK_28730

7. D-xylose aldose-ketose-isomerase (MNXR32596_i), EC 5.3.1.5
   D-xylose <=> D-Xylulose  (intracellular)
   Genes: PSMK_11690

8. D-glucuronate aldose-ketose-isomerase (MNXR2849_i), EC 5.3.1.12
   D-glucopyranuronate <=> D-fructuronate  (intracellular)
   Genes: PSMK_10970

9. D-Galacturonate aldose-ketose-isomerase (MNXR55612_i), EC 5.3.1.12
   D-Tagaturonate <=> alpha-D-galacturonate  (intracellular)
   Genes: PSMK_10970

10. ATP:L-xylulose 1-phosphotransferase (MNXR59298_i), EC 2.7.1.5
   ATP + L-Xylulose <=> ADP + L-Xylulose 1-phosphate  (intracellular)
   Genes: PSMK_15190

11. UDP-glucose:NAD+ 6-oxidoreductase (MNXR24865_i), EC 1.1.1.22
   H2O + UDP-D-glucose(2-) + 2 NAD(+) <=> 3 H(+) + 2 NADH(2-) + UDP-alpha-D-glucuronate(3-)  (intracellular)
   Genes: PSMK_01450

12. 2-Dehydro-3-deoxy-D-gluconate:NAD+ 5-oxidoreductase (MNXR6834_i), EC 1.1.1.125, 1.1.1.127
   H(+) + NADH(2-) + 3-deoxy-D-glycero-hexo-2,5-diulosonate <=> 2-dehydro-3-deoxy-D-gluconate + NAD(+)  (intracellular)
   Genes: PSMK_25490